2702.497 (emmamglass/bacterialvaginosis_interactions): One carbon pool by folate
Organism: Gardnerella vaginalis
12 reactions and 8 genes.
The model file names no subsystems; reactions are grouped by the subsystem or pathway that their identifiers have in BiGG, VMH, KEGG or MetaCyc, so a group may be only a fragment of its pathway.
Gene identifiers with a prefix, such as lpil:LIP_0154, appear to be sequence matches in KEGG and can belong to other species.

reaction | equation | compartment | EC | gene rule | PMID
5-Formyltetrahydrofolate Cyclo-Ligase | 5-Formyltetrahydrofolate + ATP => ADP + Phosphate + 5-10-Methenyltetrahydrofolate | cytosol | 6.3.3.2 | lpil:LIP_0154 | -
N2-Formyl-N1-(5-phospho-D-ribosyl)glycinamide formyltransferase | 2 H+ + Tetrahydrofolate + N-Formyl-GAR <=> 5-10-Methenyltetrahydrofolate + H2O + GAR | cytosol | 2.1.2.2 | gva:HMPREF0424_1029 | -
5-Methyltetrahydrofolate:Nad+ Oxidoreductase | 5-10-Methylenetetrahydrofolate + NADH + H+ <=> 5-Methyltetrahydrofolate + NAD | cytosol | 1.5.1.20 | gva:HMPREF0424_0933 | -
5,10-methylenetetrahydrofolate reductase (FADH)-(NADP) | NADPH + H+ + 5-10-Methylenetetrahydrofolate <=> NADP + 5-Methyltetrahydrofolate | cytosol | 1.5.1.20 | gva:HMPREF0424_0933 | -
10-Formyltetrahydrofolate:L-methionyl-tRNA N-formyltransferase | 10-Formyltetrahydrofolate + L-Methionyl-tRNA <=> H+ + Tetrahydrofolate + N-Formylmethionyl-tRNA | cytosol | 2.1.2.9 | gva:HMPREF0424_0899 or thep:DYI95_004580 or tmr:Tmar_0918 | -
5,6,7,8-Tetrahydrofolate:Nadp+ Oxidoreductase | Folate + 2 NADPH + 2 H+ <=> 2 NADP + Tetrahydrofolate | cytosol | 1.5.1.3 | gva:HMPREF0424_0405 | -
5,6,7,8-tetrahydrofolate:NADP+ oxidoreductase | NADP + Tetrahydrofolate <=> NADPH + H+ + Dihydrofolate | cytosol | 1.5.1.3 | gva:HMPREF0424_0405 | -
Dihydrofolate:NAD+ oxidoreductase | Dihydrofolate + NAD <=> NADH + H+ + Folate | cytosol | 1.5.1.3 | gva:HMPREF0424_0405 | -
5,6,7,8-Tetrahydrofolate:NAD+ oxidoreductase | 2 NAD + Tetrahydrofolate <=> 2 NADH + 2 H+ + Folate | cytosol | 1.5.1.3 | gva:HMPREF0424_0405 | -
Dihydrofolate:NADP+ oxidoreductase | NADP + Dihydrofolate <=> NADPH + H+ + Folate | cytosol | 1.5.1.3 | gva:HMPREF0424_0405 | -
5,6,7,8-Tetrahydrofolate:NAD+ oxidoreductase | NADH + H+ + Dihydrofolate <=> NAD + Tetrahydrofolate | cytosol | 1.5.1.3 | gva:HMPREF0424_0405 | -
Formate--Tetrahydrofolate Ligase | ATP + Formate + Tetrahydrofolate <=> ADP + Phosphate + 10-Formyltetrahydrofolate | cytosol | 6.3.4.3 | gva:HMPREF0424_1261 | -